One subsystem of Nostoc-punctiforme (paromita98/RECONSTRUCTION-OF-GENOME-SCALE-METABOLIC-MODEL), a genome-scale metabolic model of Nostoc punctiforme: 25 reactions and 10 genes.

reaction | equation | compartment | EC | gene rule | PMID
Ethanol:NAD+ oxidoreductase | NAD + Ethanol <-> H+ + NADH + Acetaldehyde | cytosol | 1.1.1.1 | NC_010628_1_7714506_7713340 | -
(2R,3S)-3-methylmalate:NAD+ oxidoreductase | NAD + D-erythro-3-Methylmalate -> CO2 + NADH + 2-Oxobutyrate | cytosol | 1.1.1.85 | NC_010628_1_3052029_3052976 or NC_010628_1_3470977_3469916 | -
Glycerol:NAD+ oxidoreductase | NAD + Glycerol <-> H+ + NADH + D-Glyceraldehyde | cytosol | 1.1.1.1 | NC_010628_1_2990710_2989949 or NC_010628_1_7714506_7713340 | -
acetyl-CoA:3-methyl-2-oxobutanoate C-acetyltransferase (thioester-hydrolysing, carboxymethyl-forming) | H2O + Acetyl-CoA + 3-Methyl-2-oxobutanoate -> H+ + CoA + 2-Isopropylmalate | cytosol | 2.3.3.13, 4.1.3.12 | NC_010628_1_1098226_1099773 or NC_010628_1_5123933_5122362 or NC_010628_1_529981_531099 | -
2-Isopropylmalate hydro-lyase | 2-Isopropylmalate <-> H2O + 2-Isopropylmaleate | cytosol | 4.2.1.33 | NC_010628_1_212414_213814 or NC_010628_1_3053086_3054783 | -
3-Isopropylmalate hydro-lyase | 3-Isopropylmalate <-> H2O + 2-Isopropylmaleate | cytosol | 4.2.1.33 | NC_010628_1_212414_213814 or NC_010628_1_3053086_3054783 | -
3-isopropylmalate dehydratase | 2-Isopropylmalate <-> 3-Isopropylmalate | cytosol | 4.2.1.33 | NC_010628_1_212414_213814 or NC_010628_1_3053086_3054783 | -
3-Isopropylmalate:NAD+ oxidoreductase | NAD + 3-Isopropylmalate <-> H+ + NADH + 2-isopropyl-3-oxosuccinate | cytosol | 1.1.1.85 | NC_010628_1_3052029_3052976 or NC_010628_1_3470977_3469916 | -
3-isopropylmalate dehydrogenase | NAD + 3-Isopropylmalate -> CO2 + NADH + 4MOP | cytosol | 1.1.1.85 | NC_010628_1_3052029_3052976 or NC_010628_1_3470977_3469916 | -
Retinol:NAD+ oxidoreductase | NAD + Retinol <-> H+ + NADH + Retinal | cytosol | 1.1.1.1 | NC_010628_1_7714506_7713340 | -
Propane-1,3-diol:NAD+ 1-oxidoreductase | H+ + NADH + Propanal <-> NAD + Optal | cytosol | 1.1.1.1 | NC_010628_1_7714506_7713340 | -
Phenylethylalcohol:NAD+ oxidoreductase | NAD + 2-phenylethanol <-> H+ + NADH + alpha-Tolualdehyde | cytosol | 1.1.1.1 | NC_010628_1_7714506_7713340 | -
(3S)-3-Methyl-2-oxopentanoate carboxy-lyase | H+ + 3MOP -> CO2 + 2-Methylbutanal | cytosol | 4.1.1.72 | NC_010628_1_2590897_2592552 | -
4-Hydroxyphenylethanol:NAD+ oxidoreductase | NAD + Tyrosol <-> H+ + NADH + 4-Hydroxyphenylacetaldehyde | cytosol | 1.1.1.1 | NC_010628_1_7714506_7713340 | -
rxn03282 | NAD + 5beta-Cholestane-3alpha,7alpha,26-triol <-> H+ + NADH + 3alpha,7alpha-Dihydroxy-5beta-cholestan-26-al | cytosol | 1.1.1.1 | NC_010628_1_7714506_7713340 | -
3,4-Dihydroxyphenylethyleneglycol:NAD+ oxidoreductase | NAD + 3,4-Dihydroxyphenylethyleneglycol <-> H+ + NADH + 3,4-Dihydroxymandelaldehyde | cytosol | 1.1.1.1 | NC_010628_1_7714506_7713340 | -
3-Methylbutanol:NAD(P) oxidoreductase | NAD + Isoamyl alcohol <-> H+ + NADH + 3-Methylbutanal | cytosol | 1.1.1.1 | NC_010628_1_7714506_7713340 | -
1-hydroxymethylnaphthalene:NAD+ oxidoreductase | NAD + 1-Naphthalenemethanol <-> H+ + NADH + 1-Naphthaldehyde | cytosol | 1.1.1.1 | NC_010628_1_7714506_7713340 | -
(2-naphthyl)methanol:NAD+ oxidoreductase | NAD + (2-Naphthyl)methanol <-> H+ + NADH + 2-Naphthaldehyde | cytosol | 1.1.1.1 | NC_010628_1_7714506_7713340 | -
Trichloroethanol:NAD+ oxidoreductase | H+ + NADH + Chloral hydrate -> H2O + NAD + Trichloroethanol | cytosol | 1.1.1.1 | NC_010628_1_7714506_7713340 | -
alcophosphamide:NAD+ oxidoreductase | H+ + NADH + Aldophosphamide <-> NAD + Alcophosphamide | cytosol | 1.1.1.1 | NC_010628_1_7714506_7713340 | -
2-phenyl-1,3-propanediol monocarbamate:NAD+ oxidoreductase | NAD + 2-Phenyl-1,3-propanediol monocarbamate <-> H+ + NADH + 3-Carbamoyl-2-phenylpropionaldehyde | cytosol | 1.1.1.1 | NC_010628_1_7714506_7713340 | -
4-hydroxy-5-phenyltetrahydro-1,3-oxazin-2-one:NAD+ oxidoreductase | NAD + 4-Hydroxy-5-phenyltetrahydro-1,3-oxazin-2-one <-> H+ + NADH + 5-Phenyl-1,3-oxazinane-2,4-dione | cytosol | 1.1.1.1 | NC_010628_1_7714506_7713340 | -
trans-3-Chloro-2-propene-1-ol:NAD+ oxidoreductase | NAD + trans-3-Chloro-2-propene-1-ol <-> H+ + NADH + 3-Chloroallyl aldehyde | cytosol | 1.1.1.1 | NC_010628_1_7714506_7713340 | -
cis-3-Chloro-2-propene-1-ol:NAD+ oxidoreductase | NAD + cis-3-Chloro-2-propene-1-ol <-> H+ + NADH + cis-3-Chloroallyl aldehyde | cytosol | 1.1.1.1 | NC_010628_1_7714506_7713340 | -

Subsystem: 3-methylbutanol biosynthesis (engineered)